Path2Models BMID000000141128: Ascorbate and aldarate metabolism
Organism: Pantoea sp. (strain At-9b)
16 reactions and 31 genes.
The model assigns no subsystems; reactions are grouped by the KEGG pathway of their KEGG reaction, so a group may be only a fragment of its pathway. Arrows are two-way because the pipeline did not curate directions.

- H(+) + 3-dehydro-L-gulonate 6-phosphate <=> L-xylulose 5-phosphate(2-) + CO(2) in the intracellular. 3-dehydro-L-gulonate-6-phosphate carboxy-lyase (EC 4.1.1.85), encoded by Pat9b_1881 or MetaCyc_GI0L_1935_MONOMER.
- L-xylulose 5-phosphate(2-) <=> L-ribulose 5-phosphate(2-) in the intracellular. L-ribulose-5-phosphate 3-epimerase (EC 5.-.-.-, 5.1.3.1, 5.1.3.22), encoded by Pat9b_1882 or MetaCyc_GI0L_1936_MONOMER.
- D-xylulose 5-phosphate(2-) <=> L-ribulose 5-phosphate(2-) in the intracellular. L-ribulose-5-phosphate 4-epimerase (EC 5.1.3.4), encoded by Pat9b_1883 or Pat9b_2066 or MetaCyc_GI0L_1937_MONOMER or MetaCyc_GI0L_2120_MONOMER.
- H(+) + 3-dehydro-L-gulonate 6-phosphate + ADP <=> ATP + 3-dehydro-L-gulonate in the intracellular. ATP:3-dehydro-L-gulonate 6-phosphotransferase (EC 2.7.1.53), encoded by Pat9b_1880 or MetaCyc_GI0L_1934_MONOMER.
- H(+) + NADH(2-) + 2,3-diketogulonate <=> 3-dehydro-L-gulonate + NAD(+) in the intracellular. 3-Dehydro-L-gulonate:NAD+ 2-oxidoreductase (EC 1.1.1.130), encoded by Pat9b_1877 or MetaCyc_GI0L_1931_MONOMER.
- H(+) + NADPH + 2,3-diketogulonate <=> NADP(+) + 3-dehydro-L-gulonate in the intracellular. 3-Dehydro-L-gulonate:NADP+ 2-oxidoreductase (EC 1.1.1.130), encoded by Pat9b_1877.
- H2O + NADP(+) + 2,5-dioxopentanoate <=> 2 H(+) + 2-oxoglutarate + NADPH in the intracellular. 2,5-dioxopentanoate:NADP+ 5-oxidoreductase (EC 1.2.1.-, 1.2.1.26, 1.2.1.3), encoded by Pat9b_0931 or Pat9b_1565.
- H2O + UDP-D-glucose(2-) + 2 NAD(+) <=> 3 H(+) + 2 NADH(2-) + UDP-alpha-D-glucuronate(3-) in the intracellular. UDP-glucose:NAD+ 6-oxidoreductase (EC 1.1.1.22), encoded by Pat9b_2182 or MetaCyc_GI0L_2237_MONOMER.
- 3 H(+) + NADH(2-) + D-glucarate <=> D-glucurono-6,3-lactone + 2 H2O + NAD(+) in the intracellular. D-Glucuronolactone:NAD+ oxidoreductase (EC 1.2.1.3), encoded by Pat9b_0931 or Pat9b_1565.
- ascorbate + Protein N(pi)-phospho-L-histidine <=> Protein histidine + L-ascorbate-6-phosphate in the intracellular. R07671 (EC 2.7.1.69), encoded by Pat9b_1796 or Pat9b_1797 or Pat9b_1800 or Pat9b_3230 or Pat9b_3231 or Pat9b_3232.
- pyruvate + 2-hydroxy-3-oxopropanoate <=> 2-dehydro-3-deoxy-D-glucarate(2-) in the intracellular. R03277 (EC 4.1.2.20), encoded by Pat9b_3100 or MetaCyc_GI0L_5410_MONOMER or MetaCyc_GI0L_3179_MONOMER.
- H2O + 2-dehydro-3-deoxy-D-glucarate(2-) <=> D-glucarate in the intracellular. D-glucarate hydro-lyase (EC 4.2.1.40), encoded by Pat9b_3101.
- H2O + 5-dehydro-4-deoxy-D-glucarate(2-) <=> D-glucarate in the intracellular. D-Glucarate hydro-lyase (EC 4.2.1.40), encoded by Pat9b_3101 or MetaCyc_GI0L_3180_MONOMER.
- pyruvate + 2-hydroxy-3-oxopropanoate <=> 5-dehydro-4-deoxy-D-glucarate(2-) in the intracellular. 5-Dehydro-4-deoxy-D-glucarate tartronate-semialdehyde-lyase (EC 4.1.2.20), encoded by Pat9b_3100 or MetaCyc_GI0L_5410_MONOMER or MetaCyc_GI0L_3179_MONOMER.
- H2O + 5-dehydro-4-deoxy-D-glucarate(2-) <=> D-galactarate in the intracellular. galactarate hydro-lyase (5-dehydro-4-deoxy-D-glucarate-forming) (EC 4.2.1.42), encoded by Pat9b_3104 or MetaCyc_GI0L_3183_MONOMER.
- H2O + L-gulono-1,4-lactone <=> H(+) + L-gulonate in the intracellular. L-Gulono-1,4-lactone lactonohydrolase (EC 3.1.1.17, 3.1.1.25), encoded by Pat9b_1876 or MetaCyc_GI0L_1930_MONOMER.